KBase model GCF_000300235.2: Cofactor and Prosthetic Group Biosynthesis
Organism: Thalassospira xiamenensis M-5 = DSM 17429
5 reactions and 9 genes.
The model file names no subsystems; reactions are grouped by the subsystem or pathway that their identifiers have in BiGG, VMH, KEGG or MetaCyc, so a group may be only a fragment of its pathway.

1. Biotin synthase, EC 2.8.1.6
   S-Adenosyl-L-methionine + S + Dethiobiotin → L-Methionine + H+ + BIOT + 5'-Deoxyadenosine  (cytosol)
   Genes: bioB [TH3_RS20870]

2. 2C-methyl-D-erythritol 2,4 cyclodiphosphate dehydratase
   NADH + H+ + 2-C-methyl-D-erythritol2-4-cyclodiphosphate → H2O + NAD + 1-Hydroxy-2-methyl-2-butenyl 4-diphosphate  (cytosol)
   Genes: ispG [TH3_RS14995]

3. S-adenosylmethione:2-demethylmenaquinone methyltransferase
   S-Adenosyl-L-methionine + 2-Demethylmenaquinone 8 → S-Adenosyl-homocysteine + H+ + Menaquinone 8  (cytosol)
   Genes: TH3_RS04365

4. Cobalt-precorrin-2 C(20)-methyltransferase, EC 2.1.1.151
   S-Adenosyl-L-methionine + 2 H+ + Cobalt-precorrin 2 ⇌ S-Adenosyl-homocysteine + Cobalt-precorrin 3  (cytosol)
   Genes: cobI [TH3_RS20915]

5. thiazole phosphate synthesis
   ATP + L-Tyrosine + L-Cysteine + 1-deoxy-D-xylulose5-phosphate → H2O + CO2 + PPi + AMP + L-Alanine + 2 H+ + 4-Methyl-5--2-phosphoethyl-thiazole + 4-Hydroxy-benzylalcohol  (cytosol)
   Genes: TH3_RS20600 and TH3_RS09495 and TH3_RS17690 and TH3_RS11985 and thiS [TH3_RS12130]

Genes: bioB, ispG, TH3_RS04365, TH3_RS20600, TH3_RS09495, TH3_RS17690, TH3_RS11985, thiS, cobI